One subsystem of Shigella dysenteriae Sd197_GCF_000012005.1.seed (wupeng1998/PEAR), a genome-scale metabolic model of Shigella dysenteriae Sd197: 9 reactions and 7 genes.
The model file names no subsystems; reactions are grouped by the subsystem or pathway that their identifiers have in BiGG, VMH, KEGG or MetaCyc, so a group may be only a fragment of its pathway.

1. ATP:alpha-D-glucose-1-phosphate adenylyltransferase, EC 2.7.7.27
   ATP + Glucose-1-phosphate => PPi + ADPglucose  (cytosol)
   Genes: glgC [WP_000253975.1]

2. Maltose:phosphate 1-beta-D-glucosyltransferase, EC 2.4.1.8
   Phosphate + Maltose <=> D-Glucose + beta-D-Glucose 1-phosphate  (cytosol)
   Genes: glgP [WP_000993449.1]

3. Amylomaltase (maltotetraose), EC 2.4.1.25, 2.4.1.8, 3.2.1.20
   Maltose + Maltotetraose <=> D-Glucose + Maltopentaose  (cytosol)
   Genes: WP_000444321.1

4. Amylomaltase (maltopentaose), EC 2.4.1.25, 2.4.1.8, 3.2.1.20
   Maltose + Maltopentaose <=> D-Glucose + Maltohexaose  (cytosol)
   Genes: WP_000444321.1

5. alpha,alpha-Trehalose-6-phosphate phosphoglucohydrolase, EC 3.2.1.122, 3.2.1.93
   H2O + Trehalose 6-phosphate <=> D-Glucose + D-glucose-6-phosphate  (cytosol)
   Genes: WP_005016308.1

6. Amylomaltase (maltotriose), EC 2.4.1.25, 2.4.1.8, 3.2.1.20
   Maltose + Amylotriose <=> D-Glucose + Maltotetraose  (cytosol)
   Genes: WP_000444321.1

7. alpha,alpha-Trehalose glucohydrolase, EC 3.2.1.28
   H2O + TRHL <=> 2 D-Glucose  (cytosol)
   Genes: WP_000841751.1

8. Maltose-6'-phosphate 6-phosphoglucohydrolase, EC 3.2.1.122
   H2O + maltose-6-phosphate => D-Glucose + D-glucose-6-phosphate  (cytosol)
   Genes: WP_000160093.1

9. cellobiose glucohydrolase, EC 3.2.1.21, 3.2.1.74
   H2O + CELB => 2 D-Glucose  (cytosol)
   Genes: WP_000871526.1

Genes: WP_000444321.1, glgC, glgP, WP_005016308.1, WP_000160093.1, WP_000871526.1, WP_000841751.1

Subsystem: Starch and sucrose metabolism